# Carbon metabolism - Arthrobacter sp. FB24
KEGG pathway art01200
Organism: Arthrobacter sp. FB24 (Prokaryotes > Bacteria > Actinomycetota > Arthrobacter)
Genes are placed on KEGG's reference pathway by orthology. The organism may not use every step.
Class: Pathway map

Pentose phosphate pathway (Pentose phosphate cycle) (module M00004, complete in this genome)
Step 1: beta-D-Glucose 6-phosphate => D-Glucono-1,5-lactone 6-phosphate. beta-D-Glucose 6-phosphate + NADP+ <=> D-Glucono-1,5-lactone 6-phosphate + NADPH + H+ (R02736, EC 1.1.1.363, 1.1.1.49). Catalysed by glucose-6-phosphate 1-dehydrogenase: Arth_2094, Arth_2490. Alternatively: beta-D-Glucose 6-phosphate + NAD+ <=> D-Glucono-1,5-lactone 6-phosphate + NADH + H+ (R10907, EC 1.1.1.363). Catalysed by glucose-6-phosphate 1-dehydrogenase: Arth_2094, Arth_2490.
Step 2: D-Glucono-1,5-lactone 6-phosphate => 6-Phospho-D-gluconate. D-Glucono-1,5-lactone 6-phosphate + H2O <=> 6-Phospho-D-gluconate (R02035, EC 3.1.1.31). Catalysed by 6-phosphogluconolactonase: Arth_2092.
Step 3: 6-Phospho-D-gluconate => D-Ribulose 5-phosphate. 6-Phospho-D-gluconate + NADP+ <=> D-Ribulose 5-phosphate + CO2 + NADPH + H+ (R01528, EC 1.1.1.44). Catalysed by 6-phosphogluconate dehydrogenase: Arth_0003, Arth_2449. Alternatively: 6-Phospho-D-gluconate + NAD+ <=> D-Ribulose 5-phosphate + CO2 + NADH + H+ (R10221, EC 1.1.1.343). Catalysed by 6-phosphogluconate dehydrogenase: Arth_0003, Arth_2449.
Step 4: D-Ribulose 5-phosphate <=> D-Xylulose 5-phosphate (R01529, EC 5.1.3.1). Catalysed by ribulose-phosphate 3-epimerase: Arth_1673.
Step 5: From the product of step 3: D-Ribulose 5-phosphate <=> D-Ribose 5-phosphate. D-Ribose 5-phosphate <=> D-Ribulose 5-phosphate (R01056, EC 5.3.1.6). Catalysed by ribose 5-phosphate isomerase B: Arth_0885, Arth_2408, Arth_3952.
Step 6: D-Ribose 5-phosphate + D-Xylulose 5-phosphate <=> Sedoheptulose 7-phosphate + D-Glyceraldehyde 3-phosphate. Sedoheptulose 7-phosphate + D-Glyceraldehyde 3-phosphate <=> D-Ribose 5-phosphate + D-Xylulose 5-phosphate (R01641, EC 2.2.1.1). Catalysed by transketolase: Arth_1792, Arth_1793, Arth_2097, Arth_3957, Arth_3958.
Step 7: Sedoheptulose 7-phosphate + D-Glyceraldehyde 3-phosphate <=> D-Erythrose 4-phosphate + D-Fructose 6-phosphate (R08575, EC 2.2.1.2). Catalysed by transaldolase: Arth_2096.
Step 8: D-Erythrose 4-phosphate + D-Xylulose 5-phosphate <=> D-Fructose 6-phosphate + D-Glyceraldehyde 3-phosphate. D-Fructose 6-phosphate + D-Glyceraldehyde 3-phosphate <=> D-Erythrose 4-phosphate + D-Xylulose 5-phosphate (R01067, EC 2.2.1.1). Catalysed by transketolase: Arth_1792, Arth_1793, Arth_2097, Arth_3957, Arth_3958.
Step 9: D-Fructose 6-phosphate <=> alpha-D-Glucose 6-phosphate. alpha-D-Glucose 6-phosphate <=> D-Fructose 6-phosphate (R13199, EC 5.3.1.9). Catalysed by glucose-6-phosphate isomerase: Arth_2095; glucose-6-phosphate isomerase, archaeal: Arth_1801.
Step 10: alpha-D-Glucose 6-phosphate <=> beta-D-Glucose 6-phosphate (R02739, EC 5.3.1.9). Catalysed by glucose-6-phosphate isomerase: Arth_2095; glucose-6-phosphate isomerase, archaeal: Arth_1801.

Glycolysis (Embden-Meyerhof pathway), glucose => pyruvate (module M00001, complete in this genome)
Step 1: alpha-D-Glucose => alpha-D-Glucose 6-phosphate. ATP + alpha-D-Glucose <=> ADP + alpha-D-Glucose 6-phosphate (R01786, EC 2.7.1.2). Catalysed by glucokinase: Arth_0183, Arth_1548, Arth_1710. Alternatively: Polyphosphate + alpha-D-Glucose <=> Polyphosphate + alpha-D-Glucose 6-phosphate (R02189, EC 2.7.1.63). Catalysed by polyphosphate glucokinase: Arth_1588.
Step 2: alpha-D-Glucose 6-phosphate <=> D-Fructose 6-phosphate. Reaction R13199 (Arth_2095, Arth_1801), as in step 9 of module M00004.
Step 3: D-Fructose 6-phosphate => D-Fructose 1,6-bisphosphate. ATP + D-Fructose 6-phosphate <=> ADP + D-Fructose 1,6-bisphosphate (R00756, EC 2.7.1.11). Catalysed by 6-phosphofructokinase 2: Arth_0237; ATP-dependent phosphofructokinase / diphosphate-dependent phosphofructokinase: Arth_3003.
Step 4: D-Fructose 1,6-bisphosphate <=> Glycerone phosphate + D-Glyceraldehyde 3-phosphate (R01068, EC 4.1.2.13). Catalysed by fructose-bisphosphate aldolase, class II: Arth_0518, Arth_1712.
Step 5: Glycerone phosphate <=> D-Glyceraldehyde 3-phosphate. D-Glyceraldehyde 3-phosphate <=> Glycerone phosphate (R01015, EC 5.3.1.1). Catalysed by triosephosphate isomerase (TIM): Arth_2089.
Step 6: D-Glyceraldehyde 3-phosphate <=> 3-Phospho-D-glyceroyl phosphate. D-Glyceraldehyde 3-phosphate + Orthophosphate + NAD+ <=> 3-Phospho-D-glyceroyl phosphate + NADH + H+ (R01061, EC 1.2.1.12). Catalysed by glyceraldehyde 3-phosphate dehydrogenase (phosphorylating): Arth_2087, Arth_2438.
Step 7: 3-Phospho-D-glyceroyl phosphate <=> 3-Phospho-D-glycerate. ATP + 3-Phospho-D-glycerate <=> ADP + 3-Phospho-D-glyceroyl phosphate (R01512, EC 2.7.2.3). Catalysed by phosphoglycerate kinase: Arth_2088.
Step 8: 3-Phospho-D-glycerate <=> 2-Phospho-D-glycerate. 2-Phospho-D-glycerate <=> 3-Phospho-D-glycerate (R01518, EC 5.4.2.11). Catalysed by 2,3-bisphosphoglycerate-dependent phosphoglycerate mutase: Arth_0721.
Step 9: 2-Phospho-D-glycerate <=> Phosphoenolpyruvate. 2-Phospho-D-glycerate <=> Phosphoenolpyruvate + H2O (R00658, EC 4.2.1.11). Catalysed by enolase 1/2/3: Arth_1147.
Step 10: Phosphoenolpyruvate => Pyruvate. ATP + Pyruvate <=> ADP + Phosphoenolpyruvate (R00200, EC 2.7.1.40). Catalysed by pyruvate kinase: Arth_1693.

Citrate cycle (TCA cycle, Krebs cycle) (module M00009, complete in this genome)
Step 1: Acetyl-CoA + Oxaloacetate <=> Citrate. Citrate + CoA <=> Acetyl-CoA + H2O + Oxaloacetate (R00351, EC 2.3.3.1, 2.3.3.5). Catalysed by citrate synthase: Arth_1523, Arth_2811.
Step 2: Citrate => Isocitrate. Citrate <=> cis-Aconitate + H2O (R01325, EC 4.2.1.3). Catalysed by aconitate hydratase: Arth_1644. Then: Isocitrate <=> cis-Aconitate + H2O (R01900, EC 4.2.1.3). Catalysed by aconitate hydratase: Arth_1644. Alternatively: Citrate <=> Isocitrate (R01324, EC 4.2.1.3). Catalysed by aconitate hydratase: Arth_1644.
Step 3: Isocitrate => 2-Oxoglutarate. Isocitrate + NADP+ <=> Oxalosuccinate + NADPH + H+ (R01899, EC 1.1.1.42). Catalysed by isocitrate dehydrogenase: Arth_1092. Then: Oxalosuccinate <=> 2-Oxoglutarate + CO2 (R00268, EC 1.1.1.42). Catalysed by isocitrate dehydrogenase: Arth_1092. Alternatively: Isocitrate + NADP+ <=> 2-Oxoglutarate + CO2 + NADPH + H+ (R00267, EC 1.1.1.42). Catalysed by isocitrate dehydrogenase: Arth_1092.
Step 4: 2-Oxoglutarate + Enzyme N6-(lipoyl)lysine => [Dihydrolipoyllysine-residue succinyltransferase] S-succinyldihydrolipoyllysine. 2-Oxoglutarate + Thiamin diphosphate <=> 3-Carboxy-1-hydroxypropyl-ThPP + CO2 (R00621, EC 1.2.4.2). Catalysed by multifunctional 2-oxoglutarate metabolism enzyme: Arth_2645. Then: 3-Carboxy-1-hydroxypropyl-ThPP + Enzyme N6-(lipoyl)lysine <=> [Dihydrolipoyllysine-residue succinyltransferase] S-succinyldihydrolipoyllysine + Thiamin diphosphate (R03316, EC 1.2.4.2). Catalysed by multifunctional 2-oxoglutarate metabolism enzyme: Arth_2645. Alternatively: 2-Oxoglutarate + Enzyme N6-(lipoyl)lysine <=> [Dihydrolipoyllysine-residue succinyltransferase] S-succinyldihydrolipoyllysine + CO2 (R01700, EC 1.2.4.2). Catalysed by multifunctional 2-oxoglutarate metabolism enzyme: Arth_2645.
Step 5: [Dihydrolipoyllysine-residue succinyltransferase] S-succinyldihydrolipoyllysine => Succinyl-CoA + Enzyme N6-(dihydrolipoyl)lysine. Succinyl-CoA + Enzyme N6-(dihydrolipoyl)lysine <=> CoA + [Dihydrolipoyllysine-residue succinyltransferase] S-succinyldihydrolipoyllysine (R02570, EC 2.3.1.61). Catalysed by multifunctional 2-oxoglutarate metabolism enzyme: Arth_2645.
Step 6: Enzyme N6-(dihydrolipoyl)lysine => Enzyme N6-(lipoyl)lysine. Enzyme N6-(dihydrolipoyl)lysine + NAD+ <=> Enzyme N6-(lipoyl)lysine + NADH + H+ (R07618, EC 1.8.1.4). Catalysed by dihydrolipoyl dehydrogenase: Arth_0665, Arth_1263, Arth_1612, Arth_4200, Arth_4300, Arth_4469.
Step 7: Succinyl-CoA <=> Succinate. ATP + Succinate + CoA <=> ADP + Orthophosphate + Succinyl-CoA (R00405, EC 6.2.1.5). Catalysed by succinyl-CoA synthetase alpha subunit: Arth_0816; succinyl-CoA synthetase beta subunit: Arth_0815.
Step 8: Succinate <=> Fumarate. Quinone + Succinate <=> Hydroquinone + Fumarate (R02164, EC 1.3.5.1). Catalysed by succinate dehydrogenase flavoprotein subunit: Arth_1129; succinate dehydrogenase iron-sulfur subunit: Arth_1128; succinate dehydrogenase cytochrome b subunit: Arth_1131; succinate dehydrogenase membrane anchor subunit: Arth_1130.
Step 9: Fumarate <=> (S)-Malate. (S)-Malate <=> Fumarate + H2O (R01082, EC 4.2.1.2). Catalysed by fumarate hydratase, class II: Arth_1181.
Step 10: (S)-Malate => Oxaloacetate. (S)-Malate + Quinone <=> Oxaloacetate + Hydroquinone (R00361, EC 1.1.5.4). Catalysed by malate dehydrogenase (quinone): Arth_2549, Arth_4255.

Methylcitrate cycle (module M00982, complete in this genome)
Step 1: Oxaloacetate + Propanoyl-CoA <=> 2-Methylcitrate. 2-Methylcitrate + CoA <=> Propanoyl-CoA + Oxaloacetate + H2O (R00931, EC 2.3.3.5). Catalysed by 2-methylcitrate synthase: Arth_1523.
Step 2: 2-Methylcitrate => 2-Methyl-trans-aconitate. Reaction R11263. No gene is listed for this step.
Step 3: 2-Methyl-trans-aconitate => (Z)-But-2-ene-1,2,3-tricarboxylate. Reaction R11264. No gene is listed for this step.
- Alternative to steps 2-3: 2-Methylcitrate => (Z)-But-2-ene-1,2,3-tricarboxylate. 2-Methylcitrate <=> (Z)-But-2-ene-1,2,3-tricarboxylate + H2O (R04424, EC 4.2.1.79). Catalysed by 2-methylcitrate dehydratase: Arth_1525.
Step 4: (Z)-But-2-ene-1,2,3-tricarboxylate <=> (2S,3R)-3-Hydroxybutane-1,2,3-tricarboxylate. (2S,3R)-3-Hydroxybutane-1,2,3-tricarboxylate <=> (Z)-But-2-ene-1,2,3-tricarboxylate + H2O (R04425, EC 4.2.1.99). Catalysed by aconitate hydratase A / 2-methylisocitrate dehydratase: Arth_1644.
Step 5: (2S,3R)-3-Hydroxybutane-1,2,3-tricarboxylate <=> Succinate. (2S,3R)-3-Hydroxybutane-1,2,3-tricarboxylate <=> Pyruvate + Succinate (R00409, EC 4.1.3.30). Catalysed by isocitrate/methylisocitrate lyase: Arth_0583; methylisocitrate lyase: Arth_1524.
Step 6: Succinate <=> Fumarate. Reaction R02164 (Arth_1129, Arth_1128, Arth_1131, Arth_1130), as in step 8 of module M00009.
Step 7: Fumarate <=> (S)-Malate. Reaction R01082 (Arth_1181), as in step 9 of module M00009.
Step 8: (S)-Malate => Oxaloacetate. Reaction R00361 (Arth_2549, Arth_4255), as in step 10 of module M00009.

Formaldehyde assimilation, ribulose monophosphate pathway (module M00345, complete in this genome)
Step 1: D-Ribulose 5-phosphate + Formaldehyde <=> D-arabino-Hex-3-ulose 6-phosphate (R05338, EC 4.1.2.43). Catalysed by 3-hexulose-6-phosphate synthase: Arth_3708.
Step 2: D-arabino-Hex-3-ulose 6-phosphate <=> D-Fructose 6-phosphate (R05339, EC 5.3.1.27). Catalysed by 6-phospho-3-hexuloisomerase: Arth_3709.
Step 3: D-Fructose 6-phosphate => D-Fructose 1,6-bisphosphate. Reaction R00756 (Arth_0237, Arth_3003), as in step 3 of module M00001.
Step 4: D-Fructose 1,6-bisphosphate <=> D-Glyceraldehyde 3-phosphate. Reaction R01068 (Arth_0518, Arth_1712), as in step 4 of module M00001.

Glycine cleavage system (module M00621, complete in this genome)
Step 1: Glycine + Lipoylprotein <=> [Protein]-S8-aminomethyldihydrolipoyllysine + CO2 (R03425, EC 1.4.4.2). Catalysed by glycine cleavage system P protein (glycine dehydrogenase): Arth_0764.
Step 2: [Protein]-S8-aminomethyldihydrolipoyllysine + Tetrahydrofolate <=> Dihydrolipoylprotein + 5,10-Methylenetetrahydrofolate + Ammonia (R04125, EC 2.1.2.10). Catalysed by glycine cleavage system T protein (aminomethyltransferase): Arth_0765.
Step 3: Dihydrolipoylprotein => Lipoylprotein. Dihydrolipoylprotein + NAD+ <=> Lipoylprotein + NADH + H+ (R03815, EC 1.8.1.4). Catalysed by dihydrolipoyl dehydrogenase: Arth_0665, Arth_1263, Arth_1612, Arth_4200, Arth_4300, Arth_4469.
Step 4: From the substrate of step 2: Glycine + Tetrahydrofolate => Ammonia + 5,10-Methylenetetrahydrofolate. Glycine + Tetrahydrofolate + NAD+ <=> 5,10-Methylenetetrahydrofolate + Ammonia + CO2 + NADH + H+ (R01221, EC 1.4.1.27). Catalysed by glycine cleavage system P protein (glycine dehydrogenase): Arth_0764; dihydrolipoyl dehydrogenase: Arth_0665, Arth_1263, Arth_1612, Arth_4200, Arth_4300, Arth_4469; glycine cleavage system T protein (aminomethyltransferase): Arth_0765; glycine cleavage system H protein: Arth_0766, Arth_1540.

Serine biosynthesis, glycerate-3P => serine (module M00020, complete in this genome)
Step 1: 3-Phospho-D-glycerate => 3-Phosphonooxypyruvate. 3-Phospho-D-glycerate + NAD+ <=> 3-Phosphonooxypyruvate + NADH + H+ (R01513, EC 1.1.1.95). Catalysed by D-3-phosphoglycerate dehydrogenase / 2-oxoglutarate reductase: Arth_2536.
Step 2: 3-Phosphonooxypyruvate => O-Phospho-L-serine. O-Phospho-L-serine + 2-Oxoglutarate <=> 3-Phosphonooxypyruvate + L-Glutamate (R04173, EC 2.6.1.52). Catalysed by phosphoserine aminotransferase: Arth_0793.
Step 3: O-Phospho-L-serine => L-Serine. O-Phospho-L-serine + H2O <=> L-Serine + Orthophosphate (R00582, EC 3.1.3.3). Catalysed by phosphoserine phosphatase: Arth_2123.

Cysteine biosynthesis, serine => cysteine (module M00021, complete in this genome)
Step 1: L-Serine => O-Acetyl-L-serine. L-Serine + Acetyl-CoA <=> O-Acetyl-L-serine + CoA (R00586, EC 2.3.1.30). Catalysed by serine O-acetyltransferase: Arth_2447.
Step 2: O-Acetyl-L-serine + Hydrogen sulfide => L-Cysteine. O-Acetyl-L-serine + Hydrogen sulfide <=> L-Cysteine + Acetate (R00897, EC 2.5.1.47). Catalysed by cysteine synthase: Arth_2446, Arth_2636.

Phosphate acetyltransferase-acetate kinase pathway, acetyl-CoA => acetate (module M00579, complete in this genome)
Step 1: Acetyl-CoA <=> Acetyl phosphate. Acetyl-CoA + Orthophosphate <=> CoA + Acetyl phosphate (R00230, EC 2.3.1.8). Catalysed by phosphate acetyltransferase: Arth_3240.
Step 2: Acetyl phosphate <=> Acetate. ATP + Acetate <=> ADP + Acetyl phosphate (R00315, EC 2.7.2.1). Catalysed by acetate kinase: Arth_3238.

Reductive pentose phosphate cycle (Calvin cycle) (module M00165, partly present)
Step 1: CO2 + D-Ribulose 1,5-bisphosphate => 3-Phospho-D-glycerate. Reaction R00024. No gene is listed for this step.
Step 2: 3-Phospho-D-glycerate <=> 3-Phospho-D-glyceroyl phosphate. Reaction R01512 (Arth_2088), as in step 7 of module M00001.
Step 3: 3-Phospho-D-glyceroyl phosphate <=> D-Glyceraldehyde 3-phosphate. Reaction R01061 (Arth_2087, Arth_2438), as in step 6 of module M00001.
Step 4: D-Glyceraldehyde 3-phosphate <=> Glycerone phosphate. Reaction R01015 (Arth_2089), as in step 5 of module M00001.
Step 5: D-Glyceraldehyde 3-phosphate + Glycerone phosphate <=> D-Fructose 1,6-bisphosphate. Reaction R01068 (Arth_0518, Arth_1712), as in step 4 of module M00001.
Step 6: D-Fructose 1,6-bisphosphate => D-Fructose 6-phosphate. D-Fructose 1,6-bisphosphate + H2O <=> D-Fructose 6-phosphate + Orthophosphate (R00762, EC 3.1.3.11). Catalysed by fructose-1,6-bisphosphatase II: Arth_1184.
Step 7: D-Fructose 6-phosphate + D-Glyceraldehyde 3-phosphate <=> D-Erythrose 4-phosphate + D-Xylulose 5-phosphate. Reaction R01067 (Arth_1792, Arth_1793, Arth_2097, Arth_3957, Arth_3958), as in step 8 of module M00004.
Step 8: D-Erythrose 4-phosphate + Glycerone phosphate => Sedoheptulose 1,7-bisphosphate. Sedoheptulose 1,7-bisphosphate <=> Glycerone phosphate + D-Erythrose 4-phosphate (R01829, EC 4.1.2.13). Catalysed by fructose-bisphosphate aldolase, class II: Arth_0518, Arth_1712.
Step 9: From the product of step 7: D-Erythrose 4-phosphate + D-Fructose 6-phosphate <=> Sedoheptulose 7-phosphate + D-Glyceraldehyde 3-phosphate. Reaction R08575 (Arth_2096), as in step 7 of module M00004.
Step 10: From the product of step 8: Sedoheptulose 1,7-bisphosphate => Sedoheptulose 7-phosphate. Reaction R01845. No gene is listed for this step.
Step 11: Sedoheptulose 7-phosphate + D-Glyceraldehyde 3-phosphate <=> D-Ribose 5-phosphate + D-Xylulose 5-phosphate. Reaction R01641 (Arth_1792, Arth_1793, Arth_2097, Arth_3957, Arth_3958), as in step 6 of module M00004.
Step 12: D-Ribose 5-phosphate <=> D-Ribulose 5-phosphate. Reaction R01056 (Arth_0885, Arth_2408, Arth_3952), as in step 5 of module M00004.
Step 13: From the product of step 11: D-Xylulose 5-phosphate <=> D-Ribulose 5-phosphate. Reaction R01529 (Arth_1673), as in step 4 of module M00004.
Step 14: D-Ribulose 5-phosphate => D-Ribulose 1,5-bisphosphate. Reaction R01523. No gene is listed for this step.

Semi-phosphorylative Entner-Doudoroff pathway, gluconate => glycerate-3P (module M00308, partly present)
Step 1: D-Gluconic acid => 2-Dehydro-3-deoxy-D-gluconate. Reaction R01538. No gene is listed for this step.
Step 2: 2-Dehydro-3-deoxy-D-gluconate => 2-Dehydro-3-deoxy-6-phospho-D-gluconate. ATP + 2-Dehydro-3-deoxy-D-gluconate <=> ADP + 2-Dehydro-3-deoxy-6-phospho-D-gluconate (R01541, EC 2.7.1.45). Catalysed by 2-dehydro-3-deoxygluconokinase: Arth_1865.
Step 3: 2-Dehydro-3-deoxy-6-phospho-D-gluconate <=> D-Glyceraldehyde 3-phosphate + Pyruvate (R05605, EC 4.1.2.14). Catalysed by 2-dehydro-3-deoxyphosphogluconate aldolase / (4S)-4-hydroxy-2-oxoglutarate aldolase: Arth_1807, Arth_1866.
Step 4: D-Glyceraldehyde 3-phosphate <=> 3-Phospho-D-glyceroyl phosphate. Reaction R01061 (Arth_2087, Arth_2438), as in step 6 of module M00001.
Step 5: 3-Phospho-D-glyceroyl phosphate <=> 3-Phospho-D-glycerate. Reaction R01512 (Arth_2088), as in step 7 of module M00001.

Glyoxylate cycle (module M00012, partly present)
Step 1: Acetyl-CoA + Oxaloacetate <=> Citrate. Reaction R00351 (Arth_1523, Arth_2811), as in step 1 of module M00009.
Step 2: Citrate => cis-Aconitate. Reaction R01325 (Arth_1644), as in step 2 of module M00009.
Step 3: cis-Aconitate => Isocitrate. Reaction R01900 (Arth_1644), as in step 2 of module M00009.
Step 4: Isocitrate => Glyoxylate. Isocitrate <=> Succinate + Glyoxylate (R00479, EC 4.1.3.1). Catalysed by isocitrate/methylisocitrate lyase: Arth_0583.
Step 5: Acetyl-CoA + Glyoxylate <=> (S)-Malate. (S)-Malate + CoA <=> Acetyl-CoA + H2O + Glyoxylate (R00472, EC 2.3.3.9). Catalysed by malate synthase: Arth_0582, Arth_3433.
Step 6: (S)-Malate <=> Oxaloacetate. Reaction R00342. No gene is listed for this step.

Propanoyl-CoA metabolism, propanoyl-CoA => succinyl-CoA (module M00741, partly present)
Step 1: Propanoyl-CoA => (S)-Methylmalonyl-CoA. ATP + Propanoyl-CoA + HCO3- <=> ADP + Orthophosphate + (S)-Methylmalonyl-CoA (R01859, EC 6.4.1.3). Catalysed by propionyl-CoA carboxylase beta subunit: Arth_1281; acetyl-CoA/propionyl-CoA/long-chain acyl-CoA carboxylase, biotin carboxylase, biotin carboxyl carrier protein: Arth_0096, Arth_1271, Arth_1386; acyl-CoA carboxylase epsilon subunit: Arth_1280.
Step 2: (S)-Methylmalonyl-CoA => (R)-Methylmalonyl-CoA. (R)-Methylmalonyl-CoA <=> (S)-Methylmalonyl-CoA (R02765, EC 5.1.99.1). Catalysed by methylmalonyl-CoA/ethylmalonyl-CoA epimerase: Arth_2205.
Step 3: (R)-Methylmalonyl-CoA => Succinyl-CoA. Reaction R00833. No gene is listed for this step.

Further reactions
- Acetyl-CoA => Malonyl-CoA. ATP + Acetyl-CoA + HCO3- <=> ADP + Orthophosphate + Malonyl-CoA (R00742, EC 6.4.1.2). Catalysed by acetyl-CoA/propionyl-CoA/long-chain acyl-CoA carboxylase, biotin carboxylase, biotin carboxyl carrier protein: Arth_0096, Arth_1271, Arth_1386.
- Crotonoyl-CoA <=> (S)-3-Hydroxybutanoyl-CoA. (S)-3-Hydroxybutanoyl-CoA <=> Crotonoyl-CoA + H2O (R03026, EC 4.2.1.150). Catalysed by short-chain-enoyl-CoA hydratase: Arth_1857.
- Acetoacetyl-CoA <=> Acetyl-CoA. 2 Acetyl-CoA <=> CoA + Acetoacetyl-CoA (R00238, EC 2.3.1.9). Catalysed by acetyl-CoA C-acetyltransferase: Arth_0489, Arth_1160, Arth_2110, Arth_2144, Arth_2986, Arth_3268, Arth_4073.
- Pyruvate => Phosphoenolpyruvate. ATP + Pyruvate + H2O <=> AMP + Phosphoenolpyruvate + Orthophosphate (R00199, EC 2.7.9.2). Catalysed by pyruvate, water dikinase: Arth_0339, Arth_1972, Arth_1995, Arth_1996.
- Phosphoenolpyruvate => Oxaloacetate. Orthophosphate + Oxaloacetate <=> H2O + Phosphoenolpyruvate + CO2 (R00345, EC 4.1.1.31). Catalysed by phosphoenolpyruvate carboxylase: Arth_0614.
- (2S)-Ethylmalonyl-CoA <=> (2R)-Ethylmalonyl-CoA (R09979, EC 5.1.99.1). Catalysed by methylmalonyl-CoA/ethylmalonyl-CoA epimerase: Arth_2205.
- Pyruvate => Oxaloacetate. ATP + Pyruvate + HCO3- <=> ADP + Orthophosphate + Oxaloacetate (R00344, EC 6.4.1.1). Catalysed by pyruvate carboxylase: Arth_1546.
- Hydrogen peroxide => Oxygen. 2 Hydrogen peroxide <=> Oxygen + 2 H2O (R00009, EC 1.11.1.6). Catalysed by catalase: Arth_1094, Arth_3078.
- Glycine => L-Serine. 5,10-Methylenetetrahydrofolate + Glycine + H2O <=> Tetrahydrofolate + L-Serine (R00945, EC 2.1.2.1). Catalysed by glycine hydroxymethyltransferase: Arth_0767, Arth_1115, Arth_3705.
- (S)-Malate <=> Pyruvate. (S)-Malate + NAD+ <=> Pyruvate + CO2 + NADH + H+ (R00214, EC 1.1.1.38). Catalysed by malate dehydrogenase (oxaloacetate-decarboxylating): Arth_3432, Arth_3994.
- Acetate => Acetyl-CoA. ATP + Acetate + CoA <=> AMP + Diphosphate + Acetyl-CoA (R00235, EC 6.2.1.1). Catalysed by acetyl-CoA synthetase: Arth_0433, Arth_0511, Arth_0533, Arth_1759, Arth_3378.
- Formate + Tetrahydrofolate => 10-Formyltetrahydrofolate. Tetrahydrofolate + Formate + ATP <=> ADP + Orthophosphate + 10-Formyltetrahydrofolate (R00943, EC 6.3.4.3). Catalysed by formate--tetrahydrofolate ligase: Arth_2901.
- 10-Formyltetrahydrofolate => 5,10-Methenyltetrahydrofolate. 5,10-Methenyltetrahydrofolate + H2O <=> 10-Formyltetrahydrofolate + H+ (R01655, EC 3.5.4.9). Catalysed by methylenetetrahydrofolate dehydrogenase (NADP+) / methenyltetrahydrofolate cyclohydrolase: Arth_1116.
- 5,10-Methenyltetrahydrofolate => 5,10-Methylenetetrahydrofolate. 5,10-Methylenetetrahydrofolate + NADP+ <=> 5,10-Methenyltetrahydrofolate + NADPH (R01220, EC 1.5.1.5). Catalysed by methylenetetrahydrofolate dehydrogenase (NADP+) / methenyltetrahydrofolate cyclohydrolase: Arth_1116.
- 5,10-Methylenetetrahydrofolate => 5-Methyltetrahydrofolate. 5-Methyltetrahydrofolate + NAD+ <=> 5,10-Methylenetetrahydrofolate + NADH + H+ (R07168, EC 1.5.1.54). Catalysed by methylenetetrahydrofolate reductase (NADH): Arth_0063, Arth_2367.
- Propanoyl-CoA => Propenoyl-CoA. Propanoyl-CoA + Oxygen <=> Propenoyl-CoA + Hydrogen peroxide (R12356, EC 1.3.3.6). Catalysed by acyl-CoA oxidase: Arth_2142.
- 3-Oxopropanoate => Acetyl-CoA. 3-Oxopropanoate + CoA + NAD+ <=> Acetyl-CoA + CO2 + NADH + H+ (R00705, EC 1.2.1.18, 1.2.1.27). Catalysed by malonate-semialdehyde dehydrogenase (acetylating) / methylmalonate-semialdehyde dehydrogenase: Arth_0420, Arth_0823, Arth_1323.
- 3-Oxopropanoate => Acetyl-CoA. 3-Oxopropanoate + CoA + NADP+ <=> Acetyl-CoA + CO2 + NADPH + H+ (R00706, EC 1.2.1.18). Catalysed by malonate-semialdehyde dehydrogenase (acetylating) / methylmalonate-semialdehyde dehydrogenase: Arth_0420, Arth_0823, Arth_1323.
- D-Ribose 5-phosphate <=> 5-Phospho-alpha-D-ribose 1-diphosphate. ATP + D-Ribose 5-phosphate <=> AMP + 5-Phospho-alpha-D-ribose 1-diphosphate (R01049, EC 2.7.6.1). Catalysed by ribose-phosphate pyrophosphokinase: Arth_1218.
- Pyruvate => Acetyl-CoA. Pyruvate + CoA + NAD+ <=> Acetyl-CoA + CO2 + NADH + H+ (R00209, EC 1.2.1.104). Catalysed by pyruvate dehydrogenase E1 component subunit alpha: Arth_0510; pyruvate dehydrogenase E1 component subunit beta: Arth_0509; pyruvate dehydrogenase E1 component: Arth_2464, Arth_3414; dihydrolipoyl dehydrogenase: Arth_0665, Arth_1263, Arth_1612, Arth_4200, Arth_4300, Arth_4469; pyruvate dehydrogenase E2 component (dihydrolipoyllysine-residue acetyltransferase): Arth_0508, Arth_1611.
- Butanoyl-CoA => Crotonoyl-CoA. Butanoyl-CoA + FAD <=> FADH2 + Crotonoyl-CoA (R01175, EC 1.3.3.6). Catalysed by acyl-CoA oxidase: Arth_2142.
- (S)-3-Hydroxybutanoyl-CoA <=> Acetoacetyl-CoA. (S)-3-Hydroxybutanoyl-CoA + NADP+ <=> Acetoacetyl-CoA + NADPH + H+ (R01976, EC 1.1.1.157). Catalysed by 3-hydroxybutyryl-CoA dehydrogenase: Arth_0886, Arth_3266.
- 2-Oxoglutarate => Succinyl-CoA. 2-Oxoglutarate + CoA + NAD+ <=> Succinyl-CoA + CO2 + NADH + H+ (R08549, EC 1.2.1.105). Catalysed by dihydrolipoyl dehydrogenase: Arth_0665, Arth_1263, Arth_1612, Arth_4200, Arth_4300, Arth_4469; multifunctional 2-oxoglutarate metabolism enzyme: Arth_2645.
- alpha-D-Glucose 6-phosphate <=> beta-D-Fructose 6-phosphate (R02740, EC 5.3.1.9). Catalysed by glucose-6-phosphate isomerase: Arth_2095; glucose-6-phosphate isomerase, archaeal: Arth_1801.
- L-Serine => Ammonia + Pyruvate. L-Serine <=> Pyruvate + Ammonia (R00220, EC 4.3.1.17, 4.3.1.19). Catalysed by L-serine dehydratase: Arth_0061, Arth_0768, Arth_3700; threonine dehydratase: Arth_1165, Arth_3496.
- Formate => CO2. Formate + NAD+ <=> H+ + CO2 + NADH (R00519, EC 1.17.1.9). Catalysed by formate dehydrogenase major subunit: Arth_3660, Arth_3721.
- D-Gluconic acid => 6-Phospho-D-gluconate. ATP + D-Gluconic acid <=> ADP + 6-Phospho-D-gluconate (R01737, EC 2.7.1.12). Catalysed by gluconokinase: Arth_3528.
- Formaldehyde => Formate. Formaldehyde + NAD+ + H2O <=> Formate + NADH + H+ (R00604, EC 1.2.1.46). Catalysed by glutathione-independent formaldehyde dehydrogenase: Arth_0560.
- Links beta-D-Glucose and D-Glucono-1,5-lactone. beta-D-Glucose + NAD+ <=> D-Glucono-1,5-lactone + NADH + H+ (R01520, EC 1.1.1.47). Catalysed by glucose 1-dehydrogenase: Arth_1819.
- Links beta-D-Glucose and D-Glucono-1,5-lactone. beta-D-Glucose + NADP+ <=> D-Glucono-1,5-lactone + NADPH + H+ (R01521, EC 1.1.1.47). Catalysed by glucose 1-dehydrogenase: Arth_1819.

Modules complete in this genome
- Serine biosynthesis, glycerate-3P => serine (M00020)
- Cysteine biosynthesis, serine => cysteine (M00021)
- Formaldehyde assimilation, ribulose monophosphate pathway (M00345)
- Citrate cycle, first carbon oxidation, oxaloacetate => 2-oxoglutarate (M00010)
- Citrate cycle, second carbon oxidation, 2-oxoglutarate => oxaloacetate (M00011)
- Glycolysis, core module involving three-carbon compounds (M00002)
- Pentose phosphate pathway (Pentose phosphate cycle) (M00004)
- PRPP biosynthesis, ribose-5P => PRPP (M00005)
- Pentose phosphate pathway, oxidative phase, glucose-6P => ribulose-5P (M00006)
- Glycolysis (Embden-Meyerhof pathway), glucose => pyruvate (M00001)
- Pentose phosphate pathway, non-oxidative phase, fructose-6P => ribose-5P (M00007)
- Citrate cycle (TCA cycle, Krebs cycle) (M00009)
- Glycine cleavage system (M00621)
- Phosphate acetyltransferase-acetate kinase pathway, acetyl-CoA => acetate (M00579)
- Pyruvate oxidation, pyruvate => acetyl-CoA (M00307)
- Methylcitrate cycle (M00982)
